AGORA2 Clostridium botulinum NCTC 2916: Vitamin A metabolism
Organism: Clostridium botulinum NCTC 2916
4 reactions and 6 genes.

1. Retinol Dehydrogenase (All-Trans), EC 1.1.1.1, 1.1.1.105
   NAD+ + All-trans-Retinol <=> H+ + NADH + All-trans-Retinal  (cytosol)
   Genes: WP_003358495.1 or CBN_RS01460 or WP_003358794.1

2. Retinol Isomerase (11-Cis), EC 5.2.1.7
   All-trans-Retinol <=> 11-cis-retinol  (cytosol)
   Genes: WP_003356055.1

3. Long-Chain-Alcohol O-Fatty-Acyltransferase, EC 2.3.1.75, 2.3.1.76, 2.3.1.135
   Palmitoyl-CoA (n-C16:0CoA) + 11-cis-retinol <=> 11-Cis-Retinyl-Palmitate + CoA  (cytosol)
   Genes: WP_003393217.1 or CBN_RS15875

4. Acyl-CoA:retinol O-acyltransferase
   Acyl coenzyme A + All-trans-Retinol <=> Retinyl Ester + CoA + H+  (cytosol)
   Genes: WP_003393217.1 or CBN_RS15875